One subsystem of SRR9274769.asm1 (Gibbons-Lab/2021_microbiome_course_data), a genome-scale metabolic model of an organism or community that the file does not name: 5 reactions and 3 genes.
The model file names no subsystems; reactions are grouped by the subsystem or pathway that their identifiers have in BiGG, VMH, KEGG or MetaCyc, so a group may be only a fragment of its pathway.

1. DCMP deaminase, EC 3.5.4.12
   DCMP + H2O + H+ => DUMP + Ammonium  (cytosol)

2. DCTP deaminase, EC 3.5.4.13
   CTP + H2O + H+ => Ammonium + UTP  (cytosol)
   Genes: k141_34_37

3. RNTR4_2
   Reduced FMN + UTP => DUTP + FMN C17H19N4O9P + H2O  (cytosol)
   Genes: k141_97_25

4. Pyruvate kinase(5), EC 2.7.1.40
   H+ + IDP + Phosphoenolpyruvate => ITP + Pyruvate  (cytosol)
   Genes: k141_47_194

5. RNTR3_2
   CTP + Reduced FMN => DCTP + FMN C17H19N4O9P + H2O  (cytosol)
   Genes: k141_97_25

Subsystem: Pyrimidine metabolism